Metabolic pathways - Paraburkholderia phymatum (part 6 of 10)
KEGG pathway bph01100
Organism: Paraburkholderia phymatum (Prokaryotes > Bacteria > Betaproteobacteria > Paraburkholderia)
The steps and any description are KEGG's general ones. This genome's genes are matched to them by orthology.

C1-unit interconversion, prokaryotes (module M00140, partly present):
(2) 5,10-Methylenetetrahydrofolate <=> 5,10-Methenyltetrahydrofolate. 5,10-Methylenetetrahydrofolate + NADP+ <=> 5,10-Methenyltetrahydrofolate + NADPH (R01220, EC 1.5.1.5). Catalysed by methylenetetrahydrofolate dehydrogenase (NADP+) / methenyltetrahydrofolate cyclohydrolase: Bphy_1475, Bphy_5922.
(3) 5,10-Methenyltetrahydrofolate <=> 10-Formyltetrahydrofolate. 5,10-Methenyltetrahydrofolate + H2O <=> 10-Formyltetrahydrofolate + H+ (R01655, EC 3.5.4.9). Catalysed by methylenetetrahydrofolate dehydrogenase (NADP+) / methenyltetrahydrofolate cyclohydrolase: Bphy_1475, Bphy_5922.
(4) 10-Formyltetrahydrofolate <=> Tetrahydrofolate. Reaction R00943. No gene is listed for this step.

Isoleucine biosynthesis, pyruvate => 2-oxobutanoate (module M00535, partly present):
(1) Pyruvate <=> (R)-2-Methylmalate. Reaction R07399. No gene is listed for this step.
(2) (R)-2-Methylmalate <=> 2-Methylmaleate. (R)-2-Methylmalate <=> 2-Methylmaleate + H2O (R03896, EC 4.2.1.35). Catalysed by 3-isopropylmalate/(R)-2-methylmalate dehydratase large subunit: Bphy_4367, Bphy_6199; 3-isopropylmalate/(R)-2-methylmalate dehydratase small subunit: Bphy_4368.
(3) 2-Methylmaleate <=> D-erythro-3-Methylmalate. 2-Methylmaleate + H2O <=> D-erythro-3-Methylmalate (R03898, EC 4.2.1.35). Catalysed by 3-isopropylmalate/(R)-2-methylmalate dehydratase large subunit: Bphy_4367, Bphy_6199; 3-isopropylmalate/(R)-2-methylmalate dehydratase small subunit: Bphy_4368.
(4) D-erythro-3-Methylmalate <=> 2-Oxobutanoate. 2-Oxobutanoate + CO2 + NADH + H+ <=> D-erythro-3-Methylmalate + NAD+ (R00994, EC 1.1.1.85). Catalysed by 3-isopropylmalate dehydrogenase: Bphy_4369.

Und-P-alpha-L-Ara4N biosynthesis, UDP-Glc => UDP-L-Ara4FN => Und-P-alpha-L-Ara4N (module M00761, partly present):
(1) UDP-glucose <=> UDP-glucuronate. Reaction R00286 (Bphy_0750, Bphy_1058), as in step 2 of module M00129.
(2) UDP-glucuronate <=> UDP-L-Ara4O. Reaction R07658. No gene is listed for this step.
(3) UDP-L-Ara4O <=> UDP-L-Ara4N. Reaction R07659. No gene is listed for this step.
(4) UDP-L-Ara4N <=> UDP-L-Ara4FN. Reaction R07660. No gene is listed for this step.
(5) UDP-L-Ara4FN <=> Undecaprenyl phosphate alpha-L-Ara4FN. UDP-L-Ara4FN + di-trans,poly-cis-Undecaprenyl phosphate <=> Undecaprenyl phosphate alpha-L-Ara4FN + UDP (R07661, EC 2.4.2.53). Catalysed by undecaprenyl-phosphate 4-deoxy-4-formamido-L-arabinose transferase: Bphy_0925.
(6) Undecaprenyl phosphate alpha-L-Ara4FN <=> Undecaprenyl phosphate alpha-L-Ara4N. Undecaprenyl phosphate alpha-L-Ara4FN + H2O <=> Undecaprenyl phosphate alpha-L-Ara4N + Formate (R07662, EC 3.5.1.-). Catalysed by undecaprenyl phosphate-alpha-L-ara4FN deformylase: Bphy_0922.

Thiamine salvage pathway, HMP/HET => TMP (module M00899, partly present):
(1) 5-(2-Hydroxyethyl)-4-methylthiazole <=> 4-Methyl-5-(2-phosphooxyethyl)thiazole. Reaction R04448. No gene is listed for this step.
(2) New starting compound: 4-Amino-5-hydroxymethyl-2-methylpyrimidine <=> 4-Amino-2-methyl-5-(phosphooxymethyl)pyrimidine. ATP + 4-Amino-5-hydroxymethyl-2-methylpyrimidine <=> ADP + 4-Amino-2-methyl-5-(phosphooxymethyl)pyrimidine (R03471, EC 2.7.1.49). Catalysed by hydroxymethylpyrimidine/phosphomethylpyrimidine kinase: Bphy_1361, Bphy_2331.
(3) 4-Amino-2-methyl-5-(phosphooxymethyl)pyrimidine <=> 4-Amino-5-hydroxymethyl-2-methylpyrimidine diphosphate. Reaction R04509 (Bphy_1361, Bphy_2331), as in step 7 of module M00895.
(4) 4-Amino-5-hydroxymethyl-2-methylpyrimidine diphosphate + 4-Methyl-5-(2-phosphooxyethyl)thiazole <=> Thiamin monophosphate. 4-Amino-5-hydroxymethyl-2-methylpyrimidine diphosphate + 4-Methyl-5-(2-phosphooxyethyl)thiazole <=> Diphosphate + Thiamin monophosphate (R03223, EC 2.5.1.3). Catalysed by thiamine-phosphate pyrophosphorylase: Bphy_2771.

Dimethylsulfoniopropionate (DMSP) degradation, cleavage pathway, DMSP => acetyl-CoA (module M00991, partly present):
(1) S,S-Dimethyl-beta-propiothetin <=> Dimethyl sulfide + 3-Hydroxypropanoate. S,S-Dimethyl-beta-propiothetin + H2O <=> Dimethyl sulfide + 3-Hydroxypropanoate (R13452). Catalysed by DMSP lyase: Bphy_2384.
(2) 3-Hydroxypropanoate <=> 3-Oxopropanoate. Reaction R13457. No gene is listed for this step.
(3) 3-Oxopropanoate <=> Acetyl-CoA. 3-Oxopropanoate + CoA + NAD+ <=> Acetyl-CoA + CO2 + NADH + H+ (R00705, EC 1.2.1.18, 1.2.1.27). Catalysed by malonate-semialdehyde dehydrogenase (acetylating) / methylmalonate-semialdehyde dehydrogenase: Bphy_4929, Bphy_5128, Bphy_5681. Alternatively: 3-Oxopropanoate + CoA + NADP+ <=> Acetyl-CoA + CO2 + NADPH + H+ (R00706, EC 1.2.1.18). Catalysed by malonate-semialdehyde dehydrogenase (acetylating) / methylmalonate-semialdehyde dehydrogenase: Bphy_4929, Bphy_5128, Bphy_5681.

C10-C20 isoprenoid biosynthesis, bacteria (module M00364, partly present):
(1) Dimethylallyl diphosphate + Isopentenyl diphosphate <=> Geranyl diphosphate. Dimethylallyl diphosphate + Isopentenyl diphosphate <=> Diphosphate + Geranyl diphosphate (R01658, EC 2.5.1.1). Catalysed by farnesyl diphosphate synthase: Bphy_3949.
(2) Geranyl diphosphate + Isopentenyl diphosphate <=> trans,trans-Farnesyl diphosphate. Geranyl diphosphate + Isopentenyl diphosphate <=> Diphosphate + trans,trans-Farnesyl diphosphate (R02003, EC 2.5.1.10). Catalysed by farnesyl diphosphate synthase: Bphy_3949.
(3) trans,trans-Farnesyl diphosphate + Isopentenyl diphosphate <=> Geranylgeranyl diphosphate. Reaction R02061. No gene is listed for this step.

Galactose degradation, Leloir pathway, galactose => alpha-D-glucose-1P (module M00632, partly present):
(1) D-Galactose <=> alpha-D-Galactose (R10619, EC 5.1.3.3). Catalysed by aldose 1-epimerase: Bphy_2344, Bphy_2610.
(2) alpha-D-Galactose <=> alpha-D-Galactose 1-phosphate. Reaction R01092. No gene is listed for this step.
(3) alpha-D-Galactose 1-phosphate + UDP-glucose <=> UDP-alpha-D-galactose + D-Glucose 1-phosphate. Reaction R00955. No gene is listed for this step.
(4) UDP-alpha-D-galactose <=> UDP-glucose. UDP-glucose <=> UDP-alpha-D-galactose (R00291, EC 5.1.3.2). Catalysed by UDP-glucose 4-epimerase: Bphy_2271, Bphy_2297, Bphy_6101.

Glycogen degradation, glycogen => glucose-6P (module M00855, partly present):
(1) Starch <=> D-Glucose 1-phosphate. Starch + Orthophosphate <=> Amylose + D-Glucose 1-phosphate (R02111, EC 2.4.1.1). Catalysed by glycogen phosphorylase: Bphy_3790, Bphy_6361; 4-alpha-glucanotransferase: Bphy_4388.
(2) D-Glucose 1-phosphate <=> D-Glucose 6-phosphate (R08639, EC 5.4.2.2). Catalysed by phosphomannomutase / phosphoglucomutase: Bphy_2267.

D-Arginine racemization, D-arginine => L-arginine (module M00947, partly present):
(1) D-Arginine <=> 5-Guanidino-2-oxopentanoate. Reaction R11018. No gene is listed for this step.
(2) 5-Guanidino-2-oxopentanoate <=> L-Arginine. 5-Guanidino-2-oxopentanoate + NADH + H+ + Ammonia <=> L-Arginine + NAD+ + H2O (R11031, EC 1.4.1.25). Catalysed by L-arginine dehydrogenase: Bphy_3431. Alternatively: 5-Guanidino-2-oxopentanoate + NADPH + H+ + Ammonia <=> L-Arginine + NADP+ + H2O (R11032, EC 1.4.1.25). Catalysed by L-arginine dehydrogenase: Bphy_3431.

GDP-DDmanHep biosynthesis, sedoheptulose-7P => GDP-DDmanHep (module M01028, partly present):
(1) Sedoheptulose 7-phosphate <=> D-glycero-alpha-D-manno-Heptose 7-phosphate (R09769, EC 5.3.1.28). Catalysed by D-sedoheptulose 7-phosphate isomerase: Bphy_0124.
(2) D-glycero-alpha-D-manno-Heptose 7-phosphate <=> D-glycero-alpha-D-manno-Heptose 1,7-bisphosphate. Reaction R09770. No gene is listed for this step.
(3) D-glycero-alpha-D-manno-Heptose 1,7-bisphosphate <=> D-glycero-alpha-D-manno-Heptose 1-phosphate. D-glycero-alpha-D-manno-Heptose 1,7-bisphosphate + H2O <=> D-glycero-alpha-D-manno-Heptose 1-phosphate + Orthophosphate (R09771, EC 3.1.3.83). Catalysed by D-glycero-D-manno-heptose 1,7-bisphosphate phosphatase: Bphy_0404, Bphy_5249.
(4) D-glycero-alpha-D-manno-Heptose 1-phosphate <=> GDP-D-glycero-alpha-D-manno-heptose. Reaction R09772. No gene is listed for this step.

Dimethylsulfoniopropionate (DMSP) degradation, demethylation pathway, DMSP => methanethiol (module M00990, partly present):
(1) S,S-Dimethyl-beta-propiothetin <=> 3-(Methylthio)propanoate. Reaction R10333. No gene is listed for this step.
(2) 3-(Methylthio)propanoate <=> 3-(Methylthio)propanoyl-CoA. ATP + 3-(Methylthio)propanoate + CoA <=> AMP + Diphosphate + 3-(Methylthio)propanoyl-CoA (R10820, EC 6.2.1.44). Catalysed by 3-(methylthio)propionyl---CoA ligase: Bphy_1027, Bphy_4911.
(3) 3-(Methylthio)propanoyl-CoA <=> 3-(Methylthio)acryloyl-CoA. 3-(Methylthio)propanoyl-CoA + Acceptor <=> 3-(Methylthio)acryloyl-CoA + Reduced acceptor (R11130, EC 1.3.99.41). Catalysed by 3-(methylsulfanyl)propanoyl-CoA dehydrogenase: Bphy_0385, Bphy_0764, Bphy_3934, Bphy_3938.
(4) 3-(Methylthio)acryloyl-CoA <=> Methanethiol + Acetaldehyde. Reaction R10936. No gene is listed for this step.

Further reactions:
- 3-Oxopropanoate <=> 3-Hydroxypropanoate. 3-Hydroxypropanoate + NADP+ <=> 3-Oxopropanoate + NADPH + H+ (R09289, EC 1.1.1.-). Catalysed by 3-hydroxy acid dehydrogenase / malonic semialdehyde reductase: Bphy_2450.
- 3-Hydroxypropionyl-CoA <=> Propenoyl-CoA. 3-Hydroxypropionyl-CoA <=> Propenoyl-CoA + H2O (R03045, EC 4.2.1.17). Catalysed by enoyl-CoA hydratase: Bphy_2688.
- Propenoyl-CoA <=> Propanoyl-CoA. Propanoyl-CoA + NADP+ <=> Propenoyl-CoA + NADPH + H+ (R00919, EC 1.3.1.-). Catalysed by acrylyl-CoA reductase (NADPH): Bphy_1204, Bphy_3172.
- (R)-Methylmalonyl-CoA <=> Succinyl-CoA (R00833, EC 5.4.99.2). Catalysed by methylmalonyl-CoA mutase: Bphy_4569.
- Propanoyl-CoA <=> L-erythro-3-Methylmalyl-CoA. Propanoyl-CoA + Glyoxylate <=> L-erythro-3-Methylmalyl-CoA (R00934, EC 4.1.3.24). Catalysed by malyl-CoA/(S)-citramalyl-CoA lyase: Bphy_5924.
- (3S)-Citramalyl-CoA <=> Acetyl-CoA + Pyruvate (R00237, EC 4.1.3.25). Catalysed by malyl-CoA/(S)-citramalyl-CoA lyase: Bphy_5924.
- trans,trans-Farnesyl diphosphate <=> Presqualene diphosphate. 2 trans,trans-Farnesyl diphosphate <=> Diphosphate + Presqualene diphosphate (R00702, EC 2.5.1.21). Catalysed by farnesyl-diphosphate farnesyltransferase: Bphy_5450.
- Presqualene diphosphate <=> Squalene. Presqualene diphosphate + NADPH + H+ <=> Diphosphate + Squalene + NADP+ (R02872, EC 2.5.1.21). Catalysed by farnesyl-diphosphate farnesyltransferase: Bphy_5450.
- 2-Hydroxymuconate <=> gamma-Oxalocrotonate (R03966, EC 5.3.2.6). Catalysed by 4-oxalocrotonate tautomerase: Bphy_3369, Bphy_5684, Bphy_6458, Bphy_6459, Bphy_6795, Bphy_7095.
- 2-Hydroxy-5-methyl-cis,cis-muconate <=> 2-Oxo-5-methyl-cis-muconate (R05389, EC 5.3.2.6). Catalysed by 4-oxalocrotonate tautomerase: Bphy_3369, Bphy_5684, Bphy_6458, Bphy_6459, Bphy_6795, Bphy_7095.
- 3-Oxo-OPC8-CoA <=> OPC6-CoA. OPC6-CoA + Acetyl-CoA <=> CoA + 3-Oxo-OPC8-CoA (R07891, EC 2.3.1.16). Catalysed by acetyl-CoA acyltransferase: Bphy_1030, Bphy_0387.
- 3-Oxo-OPC6-CoA <=> OPC4-CoA. OPC4-CoA + Acetyl-CoA <=> CoA + 3-Oxo-OPC6-CoA (R07895, EC 2.3.1.16). Catalysed by acetyl-CoA acyltransferase: Bphy_1030, Bphy_0387.
- 3-Oxo-OPC4-CoA <=> (+)-7-Isojasmonic acid CoA. (+)-7-Isojasmonic acid CoA + Acetyl-CoA <=> CoA + 3-Oxo-OPC4-CoA (R07899, EC 2.3.1.16). Catalysed by acetyl-CoA acyltransferase: Bphy_1030, Bphy_0387.
- Pyruvate <=> Phosphoenolpyruvate. ATP + Pyruvate + H2O <=> AMP + Phosphoenolpyruvate + Orthophosphate (R00199, EC 2.7.9.2). Catalysed by pyruvate, water dikinase: Bphy_1099, Bphy_1321.
- 2-Oxoglutarate + Acetyl-CoA <=> (R)-2-Hydroxybutane-1,2,4-tricarboxylate. Acetyl-CoA + H2O + 2-Oxoglutarate <=> (R)-2-Hydroxybutane-1,2,4-tricarboxylate + CoA (R00271, EC 2.3.3.14). Catalysed by homocitrate synthase NifV: Bphy_7741.
- Acetoacetyl-CoA <=> (R)-3-Hydroxybutanoyl-CoA. (R)-3-Hydroxybutanoyl-CoA + NADP+ <=> Acetoacetyl-CoA + NADPH + H+ (R01977, EC 1.1.1.36). Catalysed by acetoacetyl-CoA reductase: Bphy_0971, Bphy_1131, Bphy_6555.
- (R)-3-Hydroxybutanoyl-CoA <=> Crotonoyl-CoA. (R)-3-Hydroxybutanoyl-CoA <=> Crotonoyl-CoA + H2O (R03027, EC 4.2.1.55). Catalysed by 3-hydroxybutyryl-CoA dehydratase: Bphy_6753.
- 2-Oxoglutarate <=> L-Glutamate. L-Glutamate + NADP+ + H2O <=> 2-Oxoglutarate + Ammonia + NADPH + H+ (R00248, EC 1.4.1.13, 1.4.1.3). Catalysed by glutamate dehydrogenase (NAD(P)+): Bphy_2574; glutamate synthase (NADPH) large chain: Bphy_2788; glutamate synthase (NADPH) small chain: Bphy_2787.
- 5'-Methylthioadenosine <=> 5-Methylthio-D-ribose. 5'-Methylthioadenosine + H2O <=> Adenine + 5-Methylthio-D-ribose (R01401, EC 3.2.2.9). Catalysed by adenosylhomocysteine nucleosidase: Bphy_1589.
- 5'-Methylthioadenosine <=> S-Methyl-5-thio-D-ribose 1-phosphate. 5'-Methylthioadenosine + Orthophosphate <=> Adenine + S-Methyl-5-thio-D-ribose 1-phosphate (R01402, EC 2.4.2.28). Catalysed by purine-nucleoside/S-methyl-5'-thioadenosine phosphorylase / adenosine deaminase: Bphy_0968.
- 4-Methylthio-2-oxobutanoic acid <=> L-Methionine. 4-Methylthio-2-oxobutanoic acid + L-Glutamate <=> L-Methionine + 2-Oxoglutarate (R07396, EC 2.6.1.57). Catalysed by aromatic-amino-acid transaminase: Bphy_1959, Bphy_5444.
- Geranylgeranyl diphosphate <=> Prephytoene diphosphate. 2 Geranylgeranyl diphosphate <=> Diphosphate + Prephytoene diphosphate (R02065, EC 2.5.1.32). Catalysed by 15-cis-phytoene synthase: Bphy_1006.
- Prephytoene diphosphate <=> 15-cis-Phytoene. Prephytoene diphosphate <=> Diphosphate + 15-cis-Phytoene (R04218, EC 2.5.1.32). Catalysed by 15-cis-phytoene synthase: Bphy_1006.
- trans-Anhydromevalonate 5-phosphate <=> Isopentenyl phosphate. trans-Anhydromevalonate 5-phosphate <=> Isopentenyl phosphate + CO2 (R12895, EC 4.1.1.126). Catalysed by flavin prenyltransferase: Bphy_2724.
- 5-Oxopentanoate <=> Glutarate. 5-Oxopentanoate + NAD+ + H2O <=> Glutarate + NADH + H+ (R02401, EC 1.2.1.20). Catalysed by succinate-semialdehyde dehydrogenase / glutarate-semialdehyde dehydrogenase: Bphy_3225, Bphy_4617, Bphy_4850, Bphy_5440, Bphy_6572, Bphy_6819, Bphy_6851.
- Glutarate <=> Glutaryl-CoA. Glutarate + Succinyl-CoA <=> Glutaryl-CoA + Succinate (R13035, EC 2.8.3.-). Catalysed by glutaryl-CoA transferase: Bphy_1614.
- Glutaryl-CoA <=> Crotonoyl-CoA. Glutaryl-CoA + Electron-transferring flavoprotein <=> Crotonoyl-CoA + Reduced electron-transferring flavoprotein + CO2 (R02488, EC 1.3.8.6). Catalysed by glutaryl-CoA dehydrogenase: Bphy_2438.
- D-Lysine <=> 6-Amino-2-oxohexanoate (R13034). Catalysed by D-lysine oxidase: Bphy_3433, Bphy_5465.
- Delta1-Piperideine-2-carboxylate <=> L-Pipecolate. L-Pipecolate + NADP+ <=> Delta1-Piperideine-2-carboxylate + NADPH + H+ (R02203, EC 1.5.1.1). Catalysed by 1-piperideine-2-carboxylate/1-pyrroline-2-carboxylate reductase [NAD(P)H]: Bphy_3343.
- L-2-Aminoadipate 6-semialdehyde <=> L-2-Aminoadipate (R13037). Catalysed by L-aminoadipate-semialdehyde dehydrogenase: Bphy_3885.
- L-2-Aminoadipate <=> 2-Oxoadipate. L-2-Aminoadipate + 2-Oxoglutarate <=> 2-Oxoadipate + L-Glutamate (R01939, EC 2.6.1.39). Catalysed by 2-aminoadipate transaminase: Bphy_2117.
- Uridine <=> alpha-D-Ribose 1-phosphate. Uridine + Orthophosphate <=> Uracil + alpha-D-Ribose 1-phosphate (R01876, EC 2.4.2.2). Catalysed by purine/pyrimidine-nucleoside phosphorylase: Bphy_6412.
- Demethylmenaquinol <=> Menaquinol. Demethylmenaquinol + S-Adenosyl-L-methionine <=> Menaquinol + S-Adenosyl-L-homocysteine (R09736, EC 2.1.1.163). Catalysed by demethylmenaquinone methyltransferase / 2-methoxy-6-polyprenyl-1,4-benzoquinol methylase: Bphy_0374.
- Xylitol <=> D-Xylulose. Xylitol + NAD+ <=> D-Xylulose + NADH + H+ (R01896, EC 1.1.1.9). Catalysed by D-xylulose reductase: Bphy_6662.
- D-Xylulose <=> D-Xylulose 5-phosphate. ATP + D-Xylulose <=> ADP + D-Xylulose 5-phosphate (R01639, EC 2.7.1.17). Catalysed by xylulokinase: Bphy_0482, Bphy_0497, Bphy_1198, Bphy_6659.
- p-Tolualdehyde <=> Toluate. p-Tolualdehyde + NADP+ + H2O <=> Toluate + NADPH + H+ (R05289, EC 1.2.1.28). Catalysed by benzaldehyde dehydrogenase (NAD): Bphy_6158.
- 2-Methylbenzaldehyde <=> o-Toluate. 2-Methylbenzaldehyde + NADP+ + H2O <=> o-Toluate + NADPH + H+ (R05663, EC 1.2.1.28). Catalysed by benzaldehyde dehydrogenase (NAD): Bphy_6158.
- 3-Methylbenzaldehyde <=> m-Methylbenzoate. 3-Methylbenzaldehyde + NADP+ + H2O <=> m-Methylbenzoate + NADPH + H+ (R05664, EC 1.2.1.28). Catalysed by benzaldehyde dehydrogenase (NAD): Bphy_6158.
- 3,4-Dihydroxy-L-phenylalanine <=> 4,5-seco-Dopa. 3,4-Dihydroxy-L-phenylalanine + Oxygen <=> 4,5-seco-Dopa (R08836, EC 1.13.11.-). Catalysed by 4,5-DOPA dioxygenase extradiol: Bphy_2725.
- Coproporphyrin III <=> Fe-coproporphyrin III. Fe-coproporphyrin III + 2 H+ <=> Coproporphyrin III + Fe2+ (R11329, EC 4.99.1.9). Catalysed by protoporphyrin/coproporphyrin ferrochelatase: Bphy_2502.
- L-Galactose <=> L-Galactono-1,4-lactone. L-Galactose + NAD+ <=> L-Galactono-1,4-lactone + NADH + H+ (R07675, EC 1.1.1.122). Catalysed by D-threo-aldose 1-dehydrogenase: Bphy_4297, Bphy_6327, Bphy_6342.
- Pyruvate <=> L-Alanine. L-Alanine + 2-Oxoglutarate <=> Pyruvate + L-Glutamate (R00258, EC 2.6.1.2). Catalysed by alanine-synthesizing transaminase: Bphy_0930.
- CO2 <=> Formylmethanofuran. Formylmethanofuran + 2 Oxidized ferredoxin + H2O <=> Methanofuran + 2 Reduced ferredoxin + CO2 + 2 H+ (R03015, EC 1.2.7.12). Catalysed by formylmethanofuran dehydrogenase subunit A: Bphy_5934, Bphy_6505; formylmethanofuran dehydrogenase subunit B: Bphy_5935, Bphy_6504; formylmethanofuran dehydrogenase subunit C: Bphy_5932, Bphy_6507.
- Formylmethanofuran <=> 5-Formyl-5,6,7,8-tetrahydromethanopterin. Formylmethanofuran + 5,6,7,8-Tetrahydromethanopterin <=> Methanofuran + 5-Formyl-5,6,7,8-tetrahydromethanopterin (R03390, EC 2.3.1.101). Catalysed by formylmethanofuran--tetrahydromethanopterin N-formyltransferase: Bphy_5933, Bphy_6506.
- 5-Formyl-5,6,7,8-tetrahydromethanopterin <=> 5,10-Methenyltetrahydromethanopterin. 5,10-Methenyltetrahydromethanopterin + H2O <=> 5-Formyl-5,6,7,8-tetrahydromethanopterin + H+ (R03464, EC 3.5.4.27). Catalysed by methenyltetrahydromethanopterin cyclohydrolase: Bphy_5946, Bphy_6484.
- N-Acetyl-L-citrulline <=> L-Citrulline. N-Acetyl-L-citrulline + H2O <=> Acetate + L-Citrulline (R09107, EC 3.5.1.16). Catalysed by acetylornithine deacetylase: Bphy_0995, Bphy_6045.
- Anthraniloyl-CoA <=> 2-Methylquinolin-4-ol. Anthraniloyl-CoA + 2 Malonyl-CoA <=> 2-Methylquinolin-4-ol + 3 CO2 + 3 CoA (R12049, EC 2.3.1.-). Catalysed by acyl carrier protein: Bphy_0691, Bphy_0692, Bphy_0831.
- Indoleglycerol phosphate <=> Indole. Indoleglycerol phosphate <=> Indole + D-Glyceraldehyde 3-phosphate (R02340, EC 4.2.1.20). Catalysed by tryptophan synthase alpha chain: Bphy_4376; tryptophan synthase beta chain: Bphy_4374.
- Nitrogen <=> Ammonia. 16 ATP + Nitrogen + 8 Reduced ferredoxin + 8 H+ + 16 H2O <=> 16 Orthophosphate + 16 ADP + 8 Oxidized ferredoxin + 2 Ammonia + Hydrogen (R05185, EC 1.18.6.1). Catalysed by nitrogenase molybdenum-iron protein alpha chain: Bphy_7754; nitrogenase iron protein NifH: Bphy_7753, Bphy_7808; nitrogenase molybdenum-iron protein beta chain: Bphy_7755.
- Acetate <=> Acetyl-CoA. ATP + Acetate + CoA <=> AMP + Diphosphate + Acetyl-CoA (R00235, EC 6.2.1.1). Catalysed by acetyl-CoA synthetase: Bphy_1850, Bphy_1938, Bphy_4939, Bphy_5127, Bphy_7028.
- 5,10-Methylenetetrahydrofolate <=> 5-Methyltetrahydrofolate. 5-Methyltetrahydrofolate + NAD+ <=> 5,10-Methylenetetrahydrofolate + NADH + H+ (R07168, EC 1.5.1.54). Catalysed by methylenetetrahydrofolate reductase (NADH): Bphy_2916.
- L-4-Hydroxyphenylglycine + L-Arginine + L-Serine <=> Nocardicin G. 5 ATP + 3 L-4-Hydroxyphenylglycine + L-Arginine + L-Serine + H2O <=> 5 AMP + 5 Diphosphate + Nocardicin G + L-4-Hydroxyphenylglycyl-L-arginine (R10880). Catalysed by MbtH protein: Bphy_4046.
- Phosphoenolpyruvate <=> 3-Phosphonopyruvate (R00661, EC 5.4.2.9). Catalysed by phosphoenolpyruvate phosphomutase: Bphy_3822.
- 3-Phosphonopyruvate <=> Phosphonoacetaldehyde. 3-Phosphonopyruvate <=> Phosphonoacetaldehyde + CO2 (R04053, EC 4.1.1.82). Catalysed by phosphonopyruvate decarboxylase: Bphy_3821.
- Thiamin monophosphate <=> Thiamine. Thiamin monophosphate + H2O <=> Thiamine + Orthophosphate (R02135, EC 3.1.3.100). Catalysed by ribosome biogenesis GTPase / thiamine phosphate phosphatase: Bphy_0776.
- UDP-N-acetyl-alpha-D-glucosamine <=> UDP-2-acetamido-2,6-dideoxy-beta-L-arabino-hexos-4-ulose. UDP-N-acetyl-alpha-D-glucosamine <=> UDP-2-acetamido-2,6-dideoxy-beta-L-arabino-hexos-4-ulose + H2O (R09697, EC 4.2.1.115). Catalysed by UDP-N-acetylglucosamine 4,6-dehydratase: Bphy_3011.
- 2-trans,6-trans-Farnesal <=> Farnesoic acid. 2-trans,6-trans-Farnesal + NAD+ + H2O <=> Farnesoic acid + NADH + H+ (R08146, EC 1.2.1.3). Catalysed by aldehyde dehydrogenase (NAD+): Bphy_1284, Bphy_2174, Bphy_3198, Bphy_3706, Bphy_4653, Bphy_4700, Bphy_4836, Bphy_4949, Bphy_5622, Bphy_5796, Bphy_6577, Bphy_6594, Bphy_6840, Bphy_6842, Bphy_7406.
- Nicotinate <=> 6-Hydroxynicotinate. Nicotinate + H2O + 2 Ferricytochrome <=> 6-Hydroxynicotinate + 2 Ferrocytochrome + 2 H+ (R09473, EC 1.17.2.1). Catalysed by nicotinate dehydrogenase subunit A: Bphy_5704; nicotinate dehydrogenase subunit B: Bphy_5703.
- Maleic acid <=> Fumarate (R01087, EC 5.2.1.1). Catalysed by maleate isomerase: Bphy_4991, Bphy_7794.
- L-Threonine <=> 2-Oxobutanoate. L-Threonine <=> 2-Oxobutanoate + Ammonia (R00996, EC 4.3.1.19). Catalysed by threonine dehydratase: Bphy_0370, Bphy_0994, Bphy_3864; L-serine/L-threonine ammonia-lyase: Bphy_5448.
- S-Adenosyl-L-homocysteine <=> S-Ribosyl-L-homocysteine. S-Adenosyl-L-homocysteine + H2O <=> S-Ribosyl-L-homocysteine + Adenine (R00194, EC 3.2.2.9). Catalysed by adenosylhomocysteine nucleosidase: Bphy_1589.
- 7,8-Dihydroneopterin 3'-triphosphate <=> 6-Pyruvoyltetrahydropterin. 7,8-Dihydroneopterin 3'-triphosphate <=> 6-Pyruvoyltetrahydropterin + Triphosphate (R04286, EC 4.2.3.12). Catalysed by 6-pyruvoyltetrahydropterin/6-carboxytetrahydropterin synthase: Bphy_0045.
- Ammonia <=> L-Glutamine. ATP + L-Glutamate + Ammonia <=> ADP + Orthophosphate + L-Glutamine (R00253, EC 6.3.1.2). Catalysed by glutamine synthetase: Bphy_1481, Bphy_3572, Bphy_5918, Bphy_6981, Bphy_7784.
- Pseudaminic acid <=> CMP-pseudaminic acid. Pseudaminic acid + CTP <=> CMP-pseudaminic acid + Diphosphate (R09843, EC 2.7.7.81). Catalysed by pseudaminic acid cytidylyltransferase: Bphy_3009.
- (2R)-3-Sulfolactate <=> 3-Sulfopyruvate. (2R)-3-Sulfolactate + NAD+ <=> 3-Sulfopyruvate + NADH + H+ (R07136, EC 1.1.1.37). Catalysed by malate dehydrogenase: Bphy_4358.
- Propanoyl-CoA <=> Propenoyl-CoA. Electron-transferring flavoprotein + Propanoyl-CoA <=> Reduced electron-transferring flavoprotein + Propenoyl-CoA (R04432, EC 1.3.8.1). Catalysed by butyryl-CoA dehydrogenase: Bphy_0176.
- 2-Hydroxy-5-carboxymethylmuconate semialdehyde <=> 5-Carboxymethyl-2-hydroxymuconate. 2-Hydroxy-5-carboxymethylmuconate semialdehyde + NAD+ + H2O <=> 5-Carboxymethyl-2-hydroxymuconate + NADH + H+ (R04418, EC 1.1.1.312). Catalysed by 2-hydroxy-4-carboxymuconate semialdehyde hemiacetal dehydrogenase: Bphy_3203.
- 3-Aminopropanal <=> beta-Alanine. 3-Aminopropanal + NAD+ + H2O <=> beta-Alanine + NADH + H+ (R00904, EC 1.2.1.3). Catalysed by aldehyde dehydrogenase (NAD+): Bphy_1284, Bphy_2174, Bphy_3198, Bphy_3706, Bphy_4653, Bphy_4700, Bphy_4836, Bphy_4949, Bphy_5622, Bphy_5796, Bphy_6577, Bphy_6594, Bphy_6840, Bphy_6842, Bphy_7406.
- 8-Amino-7-(carboxyamino)nonanoate <=> Dethiobiotin. 8-Amino-7-(carboxyamino)nonanoate + ATP <=> Dethiobiotin + ADP + Orthophosphate (R12934, EC 6.3.3.3). Catalysed by dethiobiotin synthetase: Bphy_0171.
- CDP-4-dehydro-6-deoxy-D-glucose <=> CDP-4-dehydro-3,6-dideoxy-D-glucose. CDP-4-dehydro-3,6-dideoxy-D-glucose + NAD+ + H2O <=> CDP-4-dehydro-6-deoxy-D-glucose + NADH + H+ (R03391, EC 1.17.1.1). Catalysed by CDP-4-dehydro-6-deoxyglucose reductase, E3: Bphy_0596, Bphy_4909.
- CDP-4-dehydro-6-deoxy-D-glucose <=> CDP-4-dehydro-3,6-dideoxy-D-glucose. CDP-4-dehydro-3,6-dideoxy-D-glucose + NADP+ + H2O <=> CDP-4-dehydro-6-deoxy-D-glucose + NADPH + H+ (R03392, EC 1.17.1.1). Catalysed by CDP-4-dehydro-6-deoxyglucose reductase, E3: Bphy_0596, Bphy_4909.
- L-Histidine <=> Hercynine. L-Histidine + 3 S-Adenosyl-L-methionine + H+ <=> Hercynine + 3 S-Adenosyl-L-homocysteine (R01169, EC 2.1.1.44). Catalysed by L-histidine Nalpha-methyltransferase: Bphy_4124.
- 1D-myo-Inositol 3-phosphate <=> myo-Inositol. 1D-myo-Inositol 3-phosphate + H2O <=> myo-Inositol + Orthophosphate (R01187, EC 3.1.3.25). Catalysed by myo-inositol-1(or 4)-monophosphatase: Bphy_1397.
- L-Arginine <=> Agmatine. L-Arginine <=> Agmatine + CO2 (R00566, EC 4.1.1.19). Catalysed by arginine decarboxylase: Bphy_2186, Bphy_6447.
- N4-Acetylaminobutanal <=> 4-Acetamidobutanoate. N4-Acetylaminobutanal + NAD+ + H2O <=> 4-Acetamidobutanoate + NADH + H+ (R05050, EC 1.2.1.3). Catalysed by aldehyde dehydrogenase (NAD+): Bphy_1284, Bphy_2174, Bphy_3198, Bphy_3706, Bphy_4653, Bphy_4700, Bphy_4836, Bphy_4949, Bphy_5622, Bphy_5796, Bphy_6577, Bphy_6594, Bphy_6840, Bphy_6842, Bphy_7406.
- L-Tyrosine <=> 3,4-Dihydroxy-L-phenylalanine. L-Tyrosine + Oxygen <=> 3,4-Dihydroxy-L-phenylalanine + H2O (R00731, EC 1.14.18.1). Catalysed by tyrosinase: Bphy_4746.
- (S)-Malate <=> Pyruvate + CO2. (S)-Malate + NADP+ <=> Pyruvate + CO2 + NADPH + H+ (R00216, EC 1.1.1.40). Catalysed by malate dehydrogenase (oxaloacetate-decarboxylating)(NADP+): Bphy_2604, Bphy_2869.
- 1-Acyl-sn-glycerol 3-phosphate <=> Phosphatidate. Phosphatidate + CoA <=> 1-Acyl-sn-glycerol 3-phosphate + Acyl-CoA (R02241, EC 2.3.1.51). Catalysed by 1-acyl-sn-glycerol-3-phosphate acyltransferase: Bphy_0403, Bphy_2322, Bphy_7109.
- (S)-1-Pyrroline-5-carboxylate <=> L-Proline. L-Proline + NAD+ <=> (S)-1-Pyrroline-5-carboxylate + NADH + H+ (R01248, EC 1.5.1.2). Catalysed by pyrroline-5-carboxylate reductase: Bphy_2518, Bphy_6863.
- N6-Hydroxy-L-lysine <=> N6-Acetyl-N6-hydroxy-L-lysine. Acetyl-CoA + N6-Hydroxy-L-lysine <=> CoA + N6-Acetyl-N6-hydroxy-L-lysine (R03168, EC 2.3.1.102). Catalysed by acetyl CoA:N6-hydroxylysine acetyl transferase: Bphy_4035, Bphy_4037.
- Prephenate <=> 3-(4-Hydroxyphenyl)pyruvate. Prephenate + NAD+ <=> 3-(4-Hydroxyphenyl)pyruvate + CO2 + NADH + H+ (R01728, EC 1.3.1.12). Catalysed by prephenate dehydrogenase: Bphy_0743.
- Prephenate <=> L-Arogenate. Oxaloacetate + L-Arogenate <=> L-Aspartate + Prephenate (R01731, EC 2.6.1.57). Catalysed by aromatic-amino-acid transaminase: Bphy_1959, Bphy_5444.
- 1-Acylglycerol <=> Glycerol. 1-Acylglycerol + H2O <=> Glycerol + Fatty acid (R01351, EC 3.1.1.23). Catalysed by acylglycerol lipase: Bphy_0758.
- Benzaldehyde <=> Benzoate. Benzaldehyde + NAD+ + H2O <=> Benzoate + NADH + H+ (R01419, EC 1.2.1.28). Catalysed by benzaldehyde dehydrogenase (NAD): Bphy_6158.
- Phthalate <=> cis-4,5-Dihydroxycyclohexa-1(6),2-diene-1,2-dicarboxylate. Phthalate + Oxygen + NADH + H+ <=> cis-4,5-Dihydroxycyclohexa-1(6),2-diene-1,2-dicarboxylate + NAD+ (R03630, EC 1.14.12.7). Catalysed by phthalate 4,5-dioxygenase: Bphy_3201, Bphy_4881, Bphy_4882, Bphy_6982.
- L-Arogenate <=> L-Phenylalanine. L-Arogenate <=> L-Phenylalanine + H2O + CO2 (R00691, EC 4.2.1.51, 4.2.1.91). Catalysed by cyclohexadienyl dehydratase: Bphy_3024; chorismate mutase / prephenate dehydratase: Bphy_0741.
- UDP-glucuronate <=> UDP-D-xylose. UDP-glucuronate <=> UDP-D-xylose + CO2 (R01384, EC 4.1.1.35). Catalysed by UDP-glucuronate decarboxylase: Bphy_2995, Bphy_5243.
- L-Ornithine <=> Putrescine. L-Ornithine <=> Putrescine + CO2 (R00670, EC 4.1.1.17). Catalysed by ornithine decarboxylase: Bphy_6445.
- N-Acylsphingosine <=> Glucosylceramide. UDP-glucose + N-Acylsphingosine <=> UDP + Glucosylceramide (R01497, EC 2.4.1.80). Catalysed by ceramide glucosyltransferase: Bphy_1180, Bphy_7079.
- Methanol <=> Formaldehyde. Methanol + 2 Ferricytochrome cL <=> Formaldehyde + 2 Ferrocytochrome cL + 2 H+ (R01146, EC 1.1.2.10). Catalysed by lanthanide-dependent methanol dehydrogenase: Bphy_6478.
- GDP-4-dehydro-6-deoxy-D-mannose <=> GDP-L-fucose. GDP-L-fucose + NADP+ <=> GDP-4-dehydro-6-deoxy-D-mannose + NADPH + H+ (R05692, EC 1.1.1.271). Catalysed by GDP-L-fucose synthase: Bphy_2470.
- Hexadecanoic acid <=> Palmitoyl-CoA. ATP + Hexadecanoic acid + CoA <=> AMP + Palmitoyl-CoA + Diphosphate (R01280, EC 6.2.1.3). Catalysed by long-chain-fatty-acid---CoA ligase: Bphy_0524, Bphy_1704, Bphy_2685, Bphy_4840, Bphy_4848, Bphy_4871, Bphy_5806, Bphy_7005.
- Ubiquinone + NADH + H+ => Ubiquinol + NAD+. Ubiquinone + NADH + H+ + 4 H+ <=> Ubiquinol + NAD+ + 4 H+ (R11945, EC 7.1.1.2). Catalysed by NADH-quinone oxidoreductase subunit A: Bphy_2009; NADH-quinone oxidoreductase subunit B: Bphy_2008; NADH-quinone oxidoreductase subunit C: Bphy_2007; NADH-quinone oxidoreductase subunit D: Bphy_2006; NADH-quinone oxidoreductase subunit E: Bphy_2005; NADH-quinone oxidoreductase subunit F: Bphy_2004; NADH-quinone oxidoreductase subunit G: Bphy_2003; NADH-quinone oxidoreductase subunit H: Bphy_2002; NADH-quinone oxidoreductase subunit I: Bphy_2001; NADH-quinone oxidoreductase subunit J: Bphy_2000; NADH-quinone oxidoreductase subunit K: Bphy_1999; NADH-quinone oxidoreductase subunit L: Bphy_1998; NADH-quinone oxidoreductase subunit M: Bphy_1997, Bphy_3973; NADH-quinone oxidoreductase subunit N: Bphy_1996.
- D-Ribose 5-phosphate <=> 5-Phospho-alpha-D-ribose 1-diphosphate. ATP + D-Ribose 5-phosphate <=> AMP + 5-Phospho-alpha-D-ribose 1-diphosphate (R01049, EC 2.7.6.1). Catalysed by ribose-phosphate pyrophosphokinase: Bphy_0315, Bphy_7042.
- Thiosulfate <=> Sulfate. Thiosulfate + 5 H2O + 8 Ferricytochrome c <=> 2 Sulfate + 8 Ferrocytochrome c + 10 H+ (R10151). Catalysed by sulfane dehydrogenase subunit SoxC: Bphy_7230; S-disulfanyl-L-cysteine oxidoreductase SoxD: Bphy_7231.
- 2-Oxoadipate <=> Glutaryl-CoA. 2-Oxoadipate + CoA + NAD+ <=> Glutaryl-CoA + CO2 + NADH + H+ (R01933, EC 1.2.1.-). Catalysed by dihydrolipoyl dehydrogenase: Bphy_1468, Bphy_1719, Bphy_5354; 2-oxoglutarate dehydrogenase E2 component (dihydrolipoamide succinyltransferase): Bphy_1720.
- 3-Dehydroshikimate <=> 3,4-Dihydroxybenzoate. 3-Dehydroshikimate <=> 3,4-Dihydroxybenzoate + H2O (R01627, EC 4.2.1.118). Catalysed by 3-dehydroshikimate dehydratase: Bphy_1081.
- Malonyl-[acyl-carrier protein] + Hexadecanoyl-[acp] <=> 3-Oxostearoyl-[acp]. Hexadecanoyl-[acp] + Malonyl-[acyl-carrier protein] <=> 3-Oxostearoyl-[acp] + Acyl-carrier protein + CO2 (R07762, EC 2.3.1.179, 2.3.1.41). Catalysed by 3-oxoacyl-[acyl-carrier-protein] synthase I: Bphy_0700, Bphy_0704; 3-oxoacyl-[acyl-carrier-protein] synthase II: Bphy_0703, Bphy_0832.
- 3-Oxostearoyl-[acp] <=> (3R)-3-Hydroxyoctadecanoyl-[acyl-carrier protein]. 3-Oxostearoyl-[acp] + NADPH + H+ <=> (3R)-3-Hydroxyoctadecanoyl-[acyl-carrier protein] + NADP+ (R07763, EC 1.1.1.100). Catalysed by 3-oxoacyl-[acyl-carrier protein] reductase: Bphy_0342, Bphy_0702, Bphy_0830, Bphy_1701, Bphy_2062, Bphy_2175, Bphy_4948, Bphy_5165, Bphy_5382, Bphy_5822, Bphy_6999.
- (3R)-3-Hydroxyoctadecanoyl-[acyl-carrier protein] <=> (2E)-Octadecenoyl-[acp]. (3R)-3-Hydroxyoctadecanoyl-[acyl-carrier protein] <=> (2E)-Octadecenoyl-[acp] + H2O (R07764, EC 2.3.1.-, 4.2.1.-). Catalysed by 3-hydroxyacyl-[acyl-carrier-protein] dehydratase: Bphy_1327.
